Propanoate metabolism in Finegoldia magna ATCC 29328
Subsystem of AGORA2 Finegoldia magna ATCC 29328, a genome-scale metabolic model of Finegoldia magna ATCC 29328, version 2.01. It holds 7 reactions and 6 genes.

1. (S)-Methylmalonyl-CoA hydrolase
   H2O + (S)-methylmalonyl-CoA(5-) <=> Methylmalonate + CoA + H+  (cytosol)
   Genes: g.927.peg.304

2. 3-Oxopropanoate:NADP+ oxidoreductase (decarboxylating, CoA-acetylating)
   CoA + 3-oxopropanoate + NADP+ <=> H+ + Malonyl-CoA + NADPH  (cytosol)
   Genes: g.927.peg.1651

3. Malonyl CoA pyruvate carboxytransferase
   Malonyl-CoA + Pyruvate <=> Acetyl-CoA + Oxaloacetate  (cytosol)
   Genes: g.927.peg.1676

4. S 2 Methyl 3 oxopropanoyl CoA pyruvate carboxyltransferase
   (S)-methylmalonyl-CoA(5-) + Pyruvate <=> Oxaloacetate + Propanoyl-CoA  (cytosol)
   Genes: g.927.peg.1676

5. Phosphate acetyltransferase, EC 2.3.1.8
   phosphate + Propanoyl-CoA => CoA + Propanoyl phosphate  (cytosol)
   Genes: g.927.peg.291

6. Propionate kinase, EC 2.7.2.1
   ADP + Propanoyl phosphate <=> ATP + Propionate  (cytosol)
   Genes: g.927.peg.499

7. 2-Oxobutanoate formate lyase, EC 2.3.1.54
   2-Oxobutanoate + CoA => Formate + Propanoyl-CoA  (cytosol)
   Genes: g.927.peg.818

Genes: g.927.peg.1676, g.927.peg.304, g.927.peg.1651, g.927.peg.818, g.927.peg.499, g.927.peg.291